Glycerophospholipid metabolism in an organism or community that the file does not name
Subsystem of bin_7_metaspades (gzampieri/coco_paper), a genome-scale metabolic model of an organism or community that the file does not name. It holds 111 reactions and 8 genes.
The model file names no subsystems; reactions are grouped by the subsystem or pathway that their identifiers have in BiGG, VMH, KEGG or MetaCyc, so a group may be only a fragment of its pathway.

1. Acyl-(acyl carrier protein):phosphate acyltransferase (C12:0)
   Dodecanoyl-ACP (n-C12:0ACP) + H+ + Phosphate => Acyl carrier protein + Dodecanoly-phosphate (n-C12:0)  (cytosol)
   Genes: bin_7_metaspades__4_139

2. Acyl-phosphate:glycerol-3-phosphate acyltransferase (C12:0)
   Dodecanoly-phosphate (n-C12:0) + Glycerol 3-phosphate => 1-dodecanoyl-sn-glycerol 3-phosphate + H+ + Phosphate  (cytosol)
   Genes: bin_7_metaspades__11_4

3. 1-tetradecanoyl-sn-glycerol 3-phosphate O-acyltransferase (n-C12:0), EC 2.3.1.51
   1-dodecanoyl-sn-glycerol 3-phosphate + Dodecanoyl-ACP (n-C12:0ACP) => Acyl carrier protein + 1,2-didodecanoyl-sn-glycerol 3-phosphate  (cytosol)

4. CDP-diacylglycerol synthetase (n-C12:0), EC 2.7.7.41
   CTP + H+ + 1,2-didodecanoyl-sn-glycerol 3-phosphate => CDP-1,2-didodecanoylglycerol + Diphosphate  (cytosol)
   Genes: bin_7_metaspades__7_50

5. Phosphatidylglycerol synthase (n-C12:0), EC 2.7.8.5
   CDP-1,2-didodecanoylglycerol + Glycerol 3-phosphate => CMP + H+ + Phosphatidylglycerophosphate (didodecanoyl, n-C12:0)  (cytosol)
   Genes: bin_7_metaspades__2_282

6. Phosphatidylglycerol phosphate phosphatase (n-C14:0), EC 3.1.3.27
   H2O + Phosphatidylglycerophosphate (didodecanoyl, n-C12:0) => Phosphatidylglycerol (didodecanoyl, n-C12:0) + Phosphate  (cytosol)

7. Phosphatidylserine syntase (n-C12:0), EC 2.7.8.8
   CDP-1,2-didodecanoylglycerol + L-Serine => CMP + H+ + Phosphatidylserine (didodecanoyl, n-C12:0)  (cytosol)

8. Phosphatidylserine decarboxylase (n-C12:0), EC 4.1.1.65
   H+ + Phosphatidylserine (didodecanoyl, n-C12:0) => CO2 + Phosphatidylethanolamine (didodecanoyl, n-C12:0)  (cytosol)

9. Acyl-(acyl carrier protein):phosphate acyltransferase (C14:0)
   H+ + Myristoyl-ACP (n-C14:0ACP) + Phosphate => Acyl carrier protein + Tetradecanoyl-phosphate (n-C14:0)  (cytosol)
   Genes: bin_7_metaspades__4_139

10. Acyl-phosphate:glycerol-3-phosphate acyltransferase (C14:0)
   Glycerol 3-phosphate + Tetradecanoyl-phosphate (n-C14:0) => 1-tetradecanoyl-sn-glycerol 3-phosphate + H+ + Phosphate  (cytosol)
   Genes: bin_7_metaspades__11_4

11. 1-tetradecanoyl-sn-glycerol 3-phosphate O-acyltransferase (n-C14:0), EC 2.3.1.51
   1-tetradecanoyl-sn-glycerol 3-phosphate + Myristoyl-ACP (n-C14:0ACP) => Acyl carrier protein + 1,2-ditetradecanoyl-sn-glycerol 3-phosphate  (cytosol)

12. CDP-diacylglycerol synthetase (n-C14:0), EC 2.7.7.41
   CTP + H+ + 1,2-ditetradecanoyl-sn-glycerol 3-phosphate => CDP-1,2-ditetradecanoylglycerol + Diphosphate  (cytosol)
   Genes: bin_7_metaspades__7_50

13. Phosphatidylglycerol synthase (n-C14:0)
   CDP-1,2-ditetradecanoylglycerol + Glycerol 3-phosphate => CMP + H+ + Phosphatidylglycerophosphate (ditetradecanoyl, n-C14:0)  (cytosol)
   Genes: bin_7_metaspades__2_282

14. Phosphatidylglycerol phosphate phosphatase (n-C14:0)
   H2O + Phosphatidylglycerophosphate (ditetradecanoyl, n-C14:0) => Phosphatidylglycerol (ditetradecanoyl, n-C14:0) + Phosphate  (cytosol)

15. Phosphatidylserine syntase (n-C14:0)
   CDP-1,2-ditetradecanoylglycerol + L-Serine => CMP + H+ + Phosphatidylserine (ditetradecanoyl, n-C14:0)  (cytosol)

16. Phosphatidylserine decarboxylase (n-C14:0)
   H+ + Phosphatidylserine (ditetradecanoyl, n-C14:0) => CO2 + Phosphatidylethanolamine (ditetradecanoyl, n-C14:0)  (cytosol)

17. Acyl-(acyl carrier protein):phosphate acyltransferase (C14:1)
   H+ + Phosphate + Cis-tetradec-7-enoyl-[acyl-carrier protein] (n-C14:1) => Acyl carrier protein + Tetradecanoyl-phosphate (n-C14:1)  (cytosol)
   Genes: bin_7_metaspades__4_139

18. Acylphosphatase (C14:1)
   H2O + Tetradecanoyl-phosphate (n-C14:1) => 2 H+ + Phosphate + Tetradecenoate (n-C14:1)  (cytosol)

19. Acyl-(acyl carrier protein):phosphate acyltransferase (C16:0)
   H+ + Palmitoyl-ACP (n-C16:0ACP) + Phosphate => Acyl carrier protein + Hexadecanoyl-phosphate (n-C16:0)  (cytosol)
   Genes: bin_7_metaspades__4_139

20. Acyl-phosphate:glycerol-3-phosphate acyltransferase (C16:0)
   Glycerol 3-phosphate + Hexadecanoyl-phosphate (n-C16:0) => 1-hexadecanoyl-sn-glycerol 3-phosphate + H+ + Phosphate  (cytosol)
   Genes: bin_7_metaspades__11_4

21. 1-hexadecanoyl-sn-glycerol 3-phosphate O-acyltransferase (n-C16:0), EC 2.3.1.51
   1-hexadecanoyl-sn-glycerol 3-phosphate + Palmitoyl-ACP (n-C16:0ACP) => Acyl carrier protein + 1,2-dihexadecanoyl-sn-glycerol 3-phosphate  (cytosol)
   Genes: bin_7_metaspades__6_60

22. CDP-diacylglycerol synthetase (n-C16:0), EC 2.7.7.41
   CTP + H+ + 1,2-dihexadecanoyl-sn-glycerol 3-phosphate => CDP-1,2-dihexadecanoylglycerol + Diphosphate  (cytosol)
   Genes: bin_7_metaspades__7_50

23. Phosphatidylglycerol synthase (n-C16:0), EC 2.7.8.5
   CDP-1,2-dihexadecanoylglycerol + Glycerol 3-phosphate => CMP + H+ + Phosphatidylglycerophosphate (dihexadecanoyl, n-C16:0)  (cytosol)
   Genes: bin_7_metaspades__2_282

24. Phosphatidylglycerol phosphate phosphatase (n-C16:0), EC 3.1.3.27
   H2O + Phosphatidylglycerophosphate (dihexadecanoyl, n-C16:0) => Phosphatidylglycerol (dihexadecanoyl, n-C16:0) + Phosphate  (cytosol)

25. Phosphatidylserine syntase (n-C16:0), EC 2.7.8.8
   CDP-1,2-dihexadecanoylglycerol + L-Serine => CMP + H+ + Phosphatidylserine (dihexadecanoyl, n-C16:0)  (cytosol)

26. Phosphatidylserine decarboxylase (n-C16:0), EC 4.1.1.65
   H+ + Phosphatidylserine (dihexadecanoyl, n-C16:0) => CO2 + Phosphatidylethanolamine (dihexadecanoyl, n-C16:0)  (cytosol)

27. Acyl-(acyl carrier protein):phosphate acyltransferase (C16:1)
   H+ + Cis-hexadec-9-enoyl-[acyl-carrier protein] (n-C16:1) + Phosphate => Acyl carrier protein + Hexadecanoyl-phosphate (n-C16:1)  (cytosol)
   Genes: bin_7_metaspades__4_139

28. Acyl-phosphate:glycerol-3-phosphate acyltransferase (C16:1)
   Glycerol 3-phosphate + Hexadecanoyl-phosphate (n-C16:1) => 1-hexadec-9-enoyl-sn-glycerol 3-phosphate + H+ + Phosphate  (cytosol)
   Genes: bin_7_metaspades__11_4

29. 1-hexadec-7-enoyl-sn-glycerol 3-phosphate O-acyltransferase (n-C16:1), EC 2.3.1.51
   1-hexadec-9-enoyl-sn-glycerol 3-phosphate + Cis-hexadec-9-enoyl-[acyl-carrier protein] (n-C16:1) => Acyl carrier protein + 1,2-dihexadec-9-enoyl-sn-glycerol 3-phosphate  (cytosol)
   Genes: bin_7_metaspades__6_60

30. CDP-diacylglycerol synthetase (n-C16:1), EC 2.7.7.41
   CTP + H+ + 1,2-dihexadec-9-enoyl-sn-glycerol 3-phosphate => CDP-1,2-dihexadec-9-enoylglycerol + Diphosphate  (cytosol)
   Genes: bin_7_metaspades__7_50

31. Phosphatidylglycerol synthase (n-C16:1), EC 2.7.8.5
   CDP-1,2-dihexadec-9-enoylglycerol + Glycerol 3-phosphate => CMP + H+ + Phosphatidylglycerophosphate (dihexadec-9-enoyl, n-C16:1)  (cytosol)
   Genes: bin_7_metaspades__2_282

32. Phosphatidylglycerol phosphate phosphatase (n-C16:1), EC 3.1.3.27
   H2O + Phosphatidylglycerophosphate (dihexadec-9-enoyl, n-C16:1) => Phosphatidylglycerol (dihexadec-9-enoyl, n-C16:1) + Phosphate  (cytosol)

33. Acyl-(acyl carrier protein):phosphate acyltransferase (C18:0)
   H+ + Octadecanoyl-ACP (n-C18:0ACP) + Phosphate => Acyl carrier protein + Octadecanoyl-phosphate (n-C18:0)  (cytosol)
   Genes: bin_7_metaspades__4_139

34. Acyl-phosphate:glycerol-3-phosphate acyltransferase (C18:0)
   Glycerol 3-phosphate + Octadecanoyl-phosphate (n-C18:0) => 1-octadecanoyl-sn-glycerol 3-phosphate + H+ + Phosphate  (cytosol)
   Genes: bin_7_metaspades__11_4

35. 1-octadecanoyl-sn-glycerol 3-phosphate O-acyltransferase (n-C18:0), EC 2.3.1.51
   1-octadecanoyl-sn-glycerol 3-phosphate + Octadecanoyl-ACP (n-C18:0ACP) => Acyl carrier protein + 1,2-dioctadecanoyl-sn-glycerol 3-phosphate  (cytosol)
   Genes: bin_7_metaspades__6_60

36. CDP-diacylglycerol synthetase (n-C18:0), EC 2.7.7.41
   CTP + H+ + 1,2-dioctadecanoyl-sn-glycerol 3-phosphate => CDP-1,2-dioctadecanoylglycerol + Diphosphate  (cytosol)
   Genes: bin_7_metaspades__7_50

37. Phosphatidylglycerol synthase (n-C18:0), EC 2.7.8.5
   CDP-1,2-dioctadecanoylglycerol + Glycerol 3-phosphate => CMP + H+ + Phosphatidylglycerophosphate (dioctadecanoyl, n-C18:0)  (cytosol)
   Genes: bin_7_metaspades__2_282

38. Phosphatidylglycerol phosphate phosphatase (n-C18:0), EC 3.1.3.27
   H2O + Phosphatidylglycerophosphate (dioctadecanoyl, n-C18:0) => Phosphatidylglycerol (dioctadecanoyl, n-C18:0) + Phosphate  (cytosol)

39. Phosphatidylserine syntase (n-C18:0), EC 2.7.8.8
   CDP-1,2-dioctadecanoylglycerol + L-Serine => CMP + H+ + Phosphatidylserine (dioctadecanoyl, n-C18:0)  (cytosol)

40. Phosphatidylserine decarboxylase (n-C18:0), EC 4.1.1.65
   H+ + Phosphatidylserine (dioctadecanoyl, n-C18:0) => CO2 + Phosphatidylethanolamine (dioctadecanoyl, n-C18:0)  (cytosol)

41. Acyl-(acyl carrier protein):phosphate acyltransferase (C18:1)
   H+ + Cis-octadec-11-enoyl-[acyl-carrier protein] (n-C18:1) + Phosphate => Acyl carrier protein + Octadecanoyl-phosphate (n-C18:1)  (cytosol)
   Genes: bin_7_metaspades__4_139

42. Acyl-phosphate:glycerol-3-phosphate acyltransferase (C18:1)
   Glycerol 3-phosphate + Octadecanoyl-phosphate (n-C18:1) => 1-octadec-11-enoyl-sn-glycerol 3-phosphate + H+ + Phosphate  (cytosol)
   Genes: bin_7_metaspades__11_4

43. 1-octadec-7-enoyl-sn-glycerol 3-phosphate O-acyltransferase (n-C18:1), EC 2.3.1.51
   1-octadec-11-enoyl-sn-glycerol 3-phosphate + Cis-octadec-11-enoyl-[acyl-carrier protein] (n-C18:1) => Acyl carrier protein + 1,2-dioctadec-11-enoyl-sn-glycerol 3-phosphate  (cytosol)
   Genes: bin_7_metaspades__6_60

44. CDP-diacylglycerol synthetase (n-C18:1), EC 2.7.7.41
   CTP + H+ + 1,2-dioctadec-11-enoyl-sn-glycerol 3-phosphate => CDP-1,2-dioctadec-11-enoylglycerol + Diphosphate  (cytosol)
   Genes: bin_7_metaspades__7_50

45. Phosphatidylglycerol synthase (n-C18:1), EC 2.7.8.5
   CDP-1,2-dioctadec-11-enoylglycerol + Glycerol 3-phosphate => CMP + H+ + Phosphatidylglycerophosphate (dioctadec-11-enoyl, n-C18:1)  (cytosol)
   Genes: bin_7_metaspades__2_282

46. Phosphatidylglycerol phosphate phosphatase (n-C18:1), EC 3.1.3.27
   H2O + Phosphatidylglycerophosphate (dioctadec-11-enoyl, n-C18:1) => Phosphatidylglycerol (dioctadec-11-enoyl, n-C18:1) + Phosphate  (cytosol)

47. Phosphatidylserine syntase (n-C18:1), EC 2.7.8.8
   CDP-1,2-dioctadec-11-enoylglycerol + L-Serine => CMP + H+ + Phosphatidylserine (dioctadec-11-enoyl, n-C18:1)  (cytosol)

48. Phosphatidylserine decarboxylase (n-C18:1), EC 4.1.1.65
   H+ + Phosphatidylserine (dioctadec-11-enoyl, n-C18:1) => CO2 + Phosphatidylethanolamine (dioctadec-11-enoyl, n-C18:1)  (cytosol)

49. Diacylglycerol kinase (n-C12:0)
   1,2-Diacyl-sn-glycerol (didodecanoyl, n-C12:0) + ATP => ADP + H+ + 1,2-didodecanoyl-sn-glycerol 3-phosphate  (cytosol)
   Genes: bin_7_metaspades__2_371

50. Diacylglycerol kinase (n-C14:0)
   1,2-Diacyl-sn-glycerol (ditetradecanoyl, n-C14:0) + ATP => ADP + H+ + 1,2-ditetradecanoyl-sn-glycerol 3-phosphate  (cytosol)
   Genes: bin_7_metaspades__2_371

51. Diacylglycerol kinase (n-C16:0), EC 2.7.1.107
   1,2-Diacyl-sn-glycerol (dihexadecanoyl, n-C16:0) + ATP => ADP + H+ + 1,2-dihexadecanoyl-sn-glycerol 3-phosphate  (cytosol)
   Genes: bin_7_metaspades__2_371

52. Diacylglycerol kinase (n-C16:1)
   1,2-Diacyl-sn-glycerol (dihexadec-9-enoyl, n-C16:1) + ATP => ADP + H+ + 1,2-dihexadec-9-enoyl-sn-glycerol 3-phosphate  (cytosol)
   Genes: bin_7_metaspades__2_371

53. Diacylglycerol kinase (n-C18:0)
   1,2-Diacyl-sn-glycerol (dioctadecanoyl, n-C18:0) + ATP => ADP + H+ + 1,2-dioctadecanoyl-sn-glycerol 3-phosphate  (cytosol)
   Genes: bin_7_metaspades__2_371

54. Diacylglycerol kinase (n-C18:1)
   1,2-Diacyl-sn-glycerol (dioctadec-11-enoyl, n-C18:1) + ATP => ADP + H+ + 1,2-dioctadec-11-enoyl-sn-glycerol 3-phosphate  (cytosol)
   Genes: bin_7_metaspades__2_371

55. Lysophospholipase L2 (2-acylglycerophosphotidate, n-C16:1)
   2-hexadec-9-enoyl-sn-glycerol 3-phosphate + H2O => Glycerol 3-phosphate + 2 H+ + Hexadecenoate (n-C16:1)  (cytosol)

56. Glycerol-3-phosphate acyltransferase (C12:0), EC 2.3.1.15
   Dodecanoyl-ACP (n-C12:0ACP) + Glycerol 3-phosphate => 1-dodecanoyl-sn-glycerol 3-phosphate + Acyl carrier protein  (cytosol)
   Genes: bin_7_metaspades__4_139

57. Glycerol-3-phosphate acyltransferase (C14:0), EC 2.3.1.15
   Glycerol 3-phosphate + Myristoyl-ACP (n-C14:0ACP) => 1-tetradecanoyl-sn-glycerol 3-phosphate + Acyl carrier protein  (cytosol)
   Genes: bin_7_metaspades__4_139

58. Glycerol-3-phosphate acyltransferase (C16:0), EC 2.3.1.15
   Glycerol 3-phosphate + Palmitoyl-ACP (n-C16:0ACP) => 1-hexadecanoyl-sn-glycerol 3-phosphate + Acyl carrier protein  (cytosol)
   Genes: bin_7_metaspades__11_4 or bin_7_metaspades__4_139

59. Glycerol-3-phosphate acyltransferase (C16:1), EC 2.3.1.15
   Glycerol 3-phosphate + Cis-hexadec-9-enoyl-[acyl-carrier protein] (n-C16:1) => 1-hexadec-9-enoyl-sn-glycerol 3-phosphate + Acyl carrier protein  (cytosol)
   Genes: bin_7_metaspades__11_4 or bin_7_metaspades__4_139

60. Glycerol-3-phosphate acyltransferase (C18:0), EC 2.3.1.15
   Glycerol 3-phosphate + Octadecanoyl-ACP (n-C18:0ACP) => 1-octadecanoyl-sn-glycerol 3-phosphate + Acyl carrier protein  (cytosol)
   Genes: bin_7_metaspades__11_4 or bin_7_metaspades__4_139

61. Glycerol-3-phosphate acyltransferase (C18:1), EC 2.3.1.15
   Glycerol 3-phosphate + Cis-octadec-11-enoyl-[acyl-carrier protein] (n-C18:1) => 1-octadec-11-enoyl-sn-glycerol 3-phosphate + Acyl carrier protein  (cytosol)
   Genes: bin_7_metaspades__11_4 or bin_7_metaspades__4_139

62. Glycerol-3-phosphate dehydrogenase (NAD), EC 1.1.1.94
   Glycerol 3-phosphate + NAD+ <=> Dihydroxyacetone phosphate + H+ + NADH  (cytosol)
   Genes: bin_7_metaspades__11_3

63. Lysophospholipase L2 (2-acylglycerophosphoethanolamine, n-C12:0)
   2-Acyl-sn-glycero-3-phosphoethanolamine (n-C12:0) + H2O => Dodecanoate (n-C12:0) + Sn-Glycero-3-phosphoethanolamine + H+  (cytosol)

64. Glycerophosphodiester phosphodiesterase (Glycerophosphoethanolamine), EC 3.1.4.46
   Sn-Glycero-3-phosphoethanolamine + H2O => Ethanolamine + Glycerol 3-phosphate + H+  (cytosol)
   Genes: bin_7_metaspades__16_8

65. Lysophospholipase L2 (2-acylglycerophosphoethanolamine, n-C14:0)
   2-Acyl-sn-glycero-3-phosphoethanolamine (n-C14:0) + H2O => Sn-Glycero-3-phosphoethanolamine + H+ + Tetradecanoate (n-C14:0)  (cytosol)

66. Lysophospholipase L2 (2-acylglycerophosphoethanolamine, n-C16:0), EC 3.1.1.5
   2-Acyl-sn-glycero-3-phosphoethanolamine (n-C16:0) + H2O => Sn-Glycero-3-phosphoethanolamine + H+ + Hexadecanoate (n-C16:0)  (cytosol)

67. Lysophospholipase L2 (2-acylglycerophosphoethanolamine, n-C18:0), EC 3.1.1.5
   2-Acyl-sn-glycero-3-phosphoethanolamine (n-C18:0) + H2O => Sn-Glycero-3-phosphoethanolamine + H+ + Octadecanoate (n-C18:0)  (cytosol)

68. Lysophospholipase L2 (2-acylglycerophosphoethanolamine, n-C18:1)
   2-Acyl-sn-glycero-3-phosphoethanolamine (n-C18:1) + H2O => Sn-Glycero-3-phosphoethanolamine + H+ + Octadecenoate (n-C18:1)  (cytosol)

69. Phosphatidylglycerol phosphate phosphatase (periplasm, n-C14:0), EC 3.1.3.27
   H2O + Phosphatidylglycerophosphate (didodecanoyl, n-C12:0) => Phosphatidylglycerol (didodecanoyl, n-C12:0) + Phosphate  (periplasm)

70. Cardiolipin synthase (periplasmic, n-C12:0)
   2 Phosphatidylglycerol (didodecanoyl, n-C12:0) <=> Cardiolipin (tetradodecanoyl, n-C12:0) + Glycerol  (periplasm)

71. Cardiolipin hydrolase (periplasm, n-C12:0)
   Cardiolipin (tetradodecanoyl, n-C12:0) + H2O => H+ + 1,2-didodecanoyl-sn-glycerol 3-phosphate + Phosphatidylglycerol (didodecanoyl, n-C12:0)  (periplasm)

72. Phosphatidate phosphatase (periplasmic, n-C12:0)
   H2O + 1,2-didodecanoyl-sn-glycerol 3-phosphate => 1,2-Diacyl-sn-glycerol (didodecanoyl, n-C12:0) + Phosphate  (periplasm)

73. Phospholipase A2 (phosphatidylglycerol, n-C12:0) (periplasm)
   H2O + Phosphatidylglycerol (didodecanoyl, n-C12:0) => 1-Acyl-sn-glycero-3-phosphoglycerol (n-C12:0) + Dodecanoate (n-C12:0) + H+  (periplasm)

74. Lysophospholipase L1 (2-acylglycerophosphoglycerol, n-C12:0) (periplasm)
   1-Acyl-sn-glycero-3-phosphoglycerol (n-C12:0) + H2O => Dodecanoate (n-C12:0) + Glycerophosphoglycerol + H+  (periplasm)

75. Cardiolipin synthase (periplasmic, n-C14:0)
   2 Phosphatidylglycerol (ditetradecanoyl, n-C14:0) <=> Cardiolipin (tetratetradecanoyl, n-C14:0) + Glycerol  (periplasm)

76. Cardiolipin hydrolase (periplasm, n-C14:0)
   Cardiolipin (tetratetradecanoyl, n-C14:0) + H2O => H+ + 1,2-ditetradecanoyl-sn-glycerol 3-phosphate + Phosphatidylglycerol (ditetradecanoyl, n-C14:0)  (periplasm)

77. Phosphatidate phosphatase (periplasmic, n-C14:0)
   H2O + 1,2-ditetradecanoyl-sn-glycerol 3-phosphate => 1,2-Diacyl-sn-glycerol (ditetradecanoyl, n-C14:0) + Phosphate  (periplasm)

78. Phospholipase A2 (phosphatidylglycerol, n-C14:0) (periplasm)
   H2O + Phosphatidylglycerol (ditetradecanoyl, n-C14:0) => 1-Acyl-sn-glycero-3-phosphoglycerol (n-C14:0) + H+ + Tetradecanoate (n-C14:0)  (periplasm)

79. Lysophospholipase L1 (2-acylglycerophosphoglycerol, n-C14:0) (periplasm)
   1-Acyl-sn-glycero-3-phosphoglycerol (n-C14:0) + H2O => Glycerophosphoglycerol + H+ + Tetradecanoate (n-C14:0)  (periplasm)

80. Cardiolipin synthase (periplasmic, n-C16:0)
   2 Phosphatidylglycerol (dihexadecanoyl, n-C16:0) <=> Cardiolipin (tetrahexadecanoyl, n-C16:0) + Glycerol  (periplasm)

81. Cardiolipin hydrolase (periplasm, n-C16:0)
   Cardiolipin (tetrahexadecanoyl, n-C16:0) + H2O => H+ + 1,2-dihexadecanoyl-sn-glycerol 3-phosphate + Phosphatidylglycerol (dihexadecanoyl, n-C16:0)  (periplasm)

82. Phosphatidate phosphatase (periplasmic, n-C16:0), EC 3.1.3.4
   H2O + 1,2-dihexadecanoyl-sn-glycerol 3-phosphate => 1,2-Diacyl-sn-glycerol (dihexadecanoyl, n-C16:0) + Phosphate  (periplasm)

83. Phospholipase A2 (phosphatidylglycerol, n-C16:0) (periplasm)
   H2O + Phosphatidylglycerol (dihexadecanoyl, n-C16:0) => 1-Acyl-sn-glycero-3-phosphoglycerol (n-C16:0) + H+ + Hexadecanoate (n-C16:0)  (periplasm)

84. Lysophospholipase L1 (2-acylglycerophosphoglycerol, n-C16:0) (periplasm)
   1-Acyl-sn-glycero-3-phosphoglycerol (n-C16:0) + H2O => Glycerophosphoglycerol + H+ + Hexadecanoate (n-C16:0)  (periplasm)

85. Cardiolipin synthase (periplasmic, n-C16:1)
   2 Phosphatidylglycerol (dihexadec-9-enoyl, n-C16:1) <=> Cardiolipin (tetrahexadec-9-enoyl, n-C16:1) + Glycerol  (periplasm)

86. Cardiolipin hydrolase (periplasm, n-C16:1)
   Cardiolipin (tetrahexadec-9-enoyl, n-C16:1) + H2O => H+ + 1,2-dihexadec-9-enoyl-sn-glycerol 3-phosphate + Phosphatidylglycerol (dihexadec-9-enoyl, n-C16:1)  (periplasm)

87. Phosphatidate phosphatase (periplasmic, n-C16:1)
   H2O + 1,2-dihexadec-9-enoyl-sn-glycerol 3-phosphate => 1,2-Diacyl-sn-glycerol (dihexadec-9-enoyl, n-C16:1) + Phosphate  (periplasm)

88. Phospholipase A1 (phosphatidate, n-C16:1) (periplasm)
   H2O + 1,2-dihexadec-9-enoyl-sn-glycerol 3-phosphate => 2-hexadec-9-enoyl-sn-glycerol 3-phosphate + Hexadecenoate (n-C16:1)  (periplasm)

89. Phospholipase A2 (phosphatidylglycerol, n-C16:1) (periplasm)
   H2O + Phosphatidylglycerol (dihexadec-9-enoyl, n-C16:1) => 1-Acyl-sn-glycero-3-phosphoglycerol (n-C16:1) + H+ + Hexadecenoate (n-C16:1)  (periplasm)

90. Lysophospholipase L1 (2-acylglycerophosphoglycerol, n-C16:1) (periplasm)
   1-Acyl-sn-glycero-3-phosphoglycerol (n-C16:1) + H2O => Glycerophosphoglycerol + H+ + Hexadecenoate (n-C16:1)  (periplasm)

91. Cardiolipin synthase (periplasmic, n-C18:0)
   2 Phosphatidylglycerol (dioctadecanoyl, n-C18:0) <=> Cardiolipin (tetraoctadecanoyl, n-C18:0) + Glycerol  (periplasm)

92. Cardiolipin hydrolase (periplasm, n-C18:0)
   Cardiolipin (tetraoctadecanoyl, n-C18:0) + H2O => H+ + 1,2-dioctadecanoyl-sn-glycerol 3-phosphate + Phosphatidylglycerol (dioctadecanoyl, n-C18:0)  (periplasm)

93. Phosphatidate phosphatase (periplasmic, n-C18:0)
   H2O + 1,2-dioctadecanoyl-sn-glycerol 3-phosphate => 1,2-Diacyl-sn-glycerol (dioctadecanoyl, n-C18:0) + Phosphate  (periplasm)

94. Phospholipase A2 (phosphatidylglycerol, n-C18:0) (periplasm)
   H2O + Phosphatidylglycerol (dioctadecanoyl, n-C18:0) => 1-Acyl-sn-glycero-3-phosphoglycerol (n-C18:0) + H+ + Octadecanoate (n-C18:0)  (periplasm)

95. Lysophospholipase L1 (2-acylglycerophosphoglycerol, n-C18:0) (periplasm)
   1-Acyl-sn-glycero-3-phosphoglycerol (n-C18:0) + H2O => Glycerophosphoglycerol + H+ + Octadecanoate (n-C18:0)  (periplasm)

96. Cardiolipin synthase (periplasmic, n-C18:1)
   2 Phosphatidylglycerol (dioctadec-11-enoyl, n-C18:1) <=> Cardiolipin (tetraoctadec-11-enoyl, n-C18:1) + Glycerol  (periplasm)

97. Cardiolipin hydrolase (periplasm, n-C18:1)
   Cardiolipin (tetraoctadec-11-enoyl, n-C18:1) + H2O => H+ + 1,2-dioctadec-11-enoyl-sn-glycerol 3-phosphate + Phosphatidylglycerol (dioctadec-11-enoyl, n-C18:1)  (periplasm)

98. Phosphatidate phosphatase (periplasmic, n-C18:1)
   H2O + 1,2-dioctadec-11-enoyl-sn-glycerol 3-phosphate => 1,2-Diacyl-sn-glycerol (dioctadec-11-enoyl, n-C18:1) + Phosphate  (periplasm)

99. Phospholipase A2 (phosphatidylglycerol, n-C18:1) (periplasm)
   H2O + Phosphatidylglycerol (dioctadec-11-enoyl, n-C18:1) => 1-Acyl-sn-glycero-3-phosphoglycerol (n-C18:1) + H+ + Octadecenoate (n-C18:1)  (periplasm)

100. Lysophospholipase L1 (2-acylglycerophosphoglycerol, n-C18:1) (periplasm)
   1-Acyl-sn-glycero-3-phosphoglycerol (n-C18:1) + H2O => Glycerophosphoglycerol + H+ + Octadecenoate (n-C18:1)  (periplasm)

101. Phosphatidylglycerol phosphate phosphatase (periplasm, n-C14:0)
   H2O + Phosphatidylglycerophosphate (ditetradecanoyl, n-C14:0) => Phosphatidylglycerol (ditetradecanoyl, n-C14:0) + Phosphate  (periplasm)

102. Phosphatidylglycerol phosphate phosphatase (periplasm, n-C16:0), EC 3.1.3.27
   H2O + Phosphatidylglycerophosphate (dihexadecanoyl, n-C16:0) => Phosphatidylglycerol (dihexadecanoyl, n-C16:0) + Phosphate  (periplasm)

103. Phosphatidylglycerol phosphate phosphatase (periplasm, n-C16:1), EC 3.1.3.27
   H2O + Phosphatidylglycerophosphate (dihexadec-9-enoyl, n-C16:1) => Phosphatidylglycerol (dihexadec-9-enoyl, n-C16:1) + Phosphate  (periplasm)

104. Phosphatidylglycerol phosphate phosphatase (periplasm, n-C18:0), EC 3.1.3.27
   H2O + Phosphatidylglycerophosphate (dioctadecanoyl, n-C18:0) => Phosphatidylglycerol (dioctadecanoyl, n-C18:0) + Phosphate  (periplasm)

105. Phosphatidylglycerol phosphate phosphatase (periplasm, n-C18:1), EC 3.1.3.27
   H2O + Phosphatidylglycerophosphate (dioctadec-11-enoyl, n-C18:1) => Phosphatidylglycerol (dioctadec-11-enoyl, n-C18:1) + Phosphate  (periplasm)

106. Phospholipase A1 (phosphatidylethanolamine, n-C12:0) (periplasm)
   H2O + Phosphatidylethanolamine (didodecanoyl, n-C12:0) => 2-Acyl-sn-glycero-3-phosphoethanolamine (n-C12:0) + Dodecanoate (n-C12:0) + H+  (periplasm)

107. Phospholipase A1 (phosphatidylethanolamine, n-C14:0) (periplasm)
   H2O + Phosphatidylethanolamine (ditetradecanoyl, n-C14:0) => 2-Acyl-sn-glycero-3-phosphoethanolamine (n-C14:0) + H+ + Tetradecanoate (n-C14:0)  (periplasm)

108. Phospholipase A1 (phosphatidylethanolamine, n-C16:0) (periplasm), EC 3.1.1.32
   H2O + Phosphatidylethanolamine (dihexadecanoyl, n-C16:0) => 2-Acyl-sn-glycero-3-phosphoethanolamine (n-C16:0) + H+ + Hexadecanoate (n-C16:0)  (periplasm)

109. Phospholipase A1 (phosphatidylethanolamine, n-C18:0) (periplasm), EC 3.1.1.32
   H2O + Phosphatidylethanolamine (dioctadecanoyl, n-C18:0) => 2-Acyl-sn-glycero-3-phosphoethanolamine (n-C18:0) + H+ + Octadecanoate (n-C18:0)  (periplasm)

110. Phospholipase A1 (phosphatidylethanolamine, n-C18:1) (periplasm)
   H2O + Phosphatidylethanolamine (dioctadec-11-enoyl, n-C18:1) => 2-Acyl-sn-glycero-3-phosphoethanolamine (n-C18:1) + H+ + Octadecenoate (n-C18:1)  (periplasm)

111. Sulfite reductase
   5 H+ + 3 NADH + Sulfite => 3 H2O + Hydrogen sulfide + 3 NAD+  (cytosol)

Genes: bin_7_metaspades__4_139, bin_7_metaspades__6_60, bin_7_metaspades__11_4, bin_7_metaspades__2_371, bin_7_metaspades__7_50, bin_7_metaspades__11_3, bin_7_metaspades__16_8, bin_7_metaspades__2_282